Terpenoid backbone biosynthesis in Vibrio parahaemolyticus 10329
Subsystem of AGORA2 Vibrio parahaemolyticus 10329, a genome-scale metabolic model of Vibrio parahaemolyticus 10329, version 2.01. It holds 15 reactions and 11 genes.

- Glyceraldehyde 3-phosphate + H+ + Pyruvate => CO2 + 1-deoxy-D-xylulose 5-phosphate in the cytosol. 1-deoxy-D-xylulose 5-phosphate synthase (EC 4.1.3.37), encoded by LG43_RS08670 or LG43_RS19285.
- 1-deoxy-D-xylulose 5-phosphate + H+ + NADPH <=> 2-C-methyl-D-erythritol 4-phosphate + NADP+ in the cytosol. 1-deoxy-D-xylulose reductoisomerase, reversible (EC 1.1.1.267), encoded by LG43_RS01715.
- 2-C-methyl-D-erythritol 4-phosphate + CTP + H+ => 4-(cytidine 5-diphospho)-2-C-methyl-D-erythritol + Diphosphate in the cytosol. 2-C-methyl-D-erythritol 4-phosphate cytidylyltransferase (EC 2.7.7.60), encoded by LG43_RS05615 or LG43_RS00420.
- 4-(cytidine 5-diphospho)-2-C-methyl-D-erythritol + ATP => 2-phospho-4-(cytidine 5-diphospho)-2-C-methyl-D-erythritol + ADP + H+ in the cytosol. 4-(cytidine 5-diphospho)-2-C-methyl-D-erythritol kinase (EC 2.7.1.148), encoded by LG43_RS08315.
- 2-phospho-4-(cytidine 5-diphospho)-2-C-methyl-D-erythritol => 2-C-methyl-D-erythritol 2,4-cyclodiphosphate + CMP in the cytosol. 2-C-methyl-D-erythritol 2,4-cyclodiphosphate synthase (EC 4.6.1.12), encoded by LG43_RS00425.
- 2-C-methyl-D-erythritol 2,4-cyclodiphosphate + NADH => 1-hydroxy-2-methyl-2-(E)-butenyl 4-diphosphate + H2O + NAD+ in the cytosol. 2C-methyl-D-erythritol 2,4 cyclodiphosphate dehydratase (EC 1.17.7.1), encoded by LG43_RS09005.
- 1-hydroxy-2-methyl-2-(E)-butenyl 4-diphosphate + H+ + NADH => Dimethylallyl diphosphate + H2O + NAD+ in the cytosol. 1-hydroxy-2-methyl-2-(E)-butenyl 4-diphosphate reductase (dmpp) (EC 1.17.1.2), encoded by LG43_RS12805.
- 1-hydroxy-2-methyl-2-(E)-butenyl 4-diphosphate + H+ + NADPH <=> Dimethylallyl diphosphate + H2O + NADP+ in the cytosol. 4-hydroxy-3-methylbut-2-enyl diphosphate reductase (NADP), reversible (EC 1.17.1.2), encoded by LG43_RS12805.
- 1-hydroxy-2-methyl-2-(E)-butenyl 4-diphosphate + H+ + NADH => H2O + Isopentenyl diphosphate + NAD+ in the cytosol. 1-hydroxy-2-methyl-2-(E)-butenyl 4-diphosphate reductase (ipdp) (EC 1.17.1.2), encoded by LG43_RS12805.
- 2-trans,6-trans,10-trans-geranylgeranyl diphosphate(3-) + Isopentenyl diphosphate => all-trans-Pentaprenyl diphosphate + Diphosphate in the cytosol. geranylgeranyltranstransferase (EC 2.5.1.81), encoded by LG43_RS11930.
- Isopentenyl diphosphate + all-trans-Pentaprenyl diphosphate => all-trans-Hexaprenyl diphosphate + Diphosphate in the cytosol. trans-pentaprenyltranstransferase (EC 2.5.1.90), encoded by LG43_RS11930.
- all-trans-Hexaprenyl diphosphate + Isopentenyl diphosphate => all-trans-Heptaprenyl diphosphate + Diphosphate in the cytosol. trans-hexaprenyltranstransferase (EC 2.5.1.30), encoded by LG43_RS11930.
- all-trans-Heptaprenyl diphosphate + Isopentenyl diphosphate => all-trans-Octaprenyl diphosphate + Diphosphate in the cytosol. all-trans-Heptaprenyltransferase (EC 2.5.1.90), encoded by LG43_RS11930.
- 1-hydroxy-2-methyl-2-(E)-butenyl 4-diphosphate + H+ + NADPH => H2O + Isopentenyl diphosphate + NADP+ in the cytosol. isopentenyl-diphosphateNAD(P)+ oxidoreductase (EC 1.17.1.2), encoded by LG43_RS12805.
- 4-hydroxybenzoate + all-trans-Nonaprenyl diphosphate; solanesyl diphosphate <=> Nonaprenyl-4-hydroxybenzoate + Diphosphate in the cytosol. solanesyl-diphosphate:4-hydroxybenzoate nonaprenyltransferase, encoded by LG43_RS09450.